One subsystem of EMBL GEMs Gemella sanguinis ATCC 700632, a genome-scale metabolic model of Gemella sanguinis ATCC 700632: 3 reactions and 2 genes.
The model file names no subsystems; reactions are grouped by the subsystem or pathway that their identifiers have in BiGG, VMH, KEGG or MetaCyc, so a group may be only a fragment of its pathway.

1. L-alanine dehydrogenase, EC 1.4.1.1
   L-Alanine + H2O + NAD+ -> H+ + NADH + Ammonium + Pyruvate  (cytosol)
   Genes: ald

2. Pyridoxal-5-phosphate synthase
   Glyceraldehyde 3-phosphate + L-Glutamine + Alpha-D-Ribose 5-phosphate -> L-Glutamate + H+ + 3 H2O + Phosphate + Pyridoxal 5'-phosphate  (cytosol)

3. Ornithine transacetylase, EC 2.3.1.35
   N2-Acetyl-L-ornithine + L-Glutamate <-> N-Acetyl-L-glutamate + Ornithine  (cytosol)
   Genes: ACWOBU_RS00735

Genes: ald, ACWOBU_RS00735

Subsystem: Amino Acid Metabolism